Pseudomonas_aeruginosa_T63266_SEED_model (liaochen1988/Source_code_for_Pseudomonas_Metabolomics_Paper): Limonene and pinene degradation
Organism: Pseudomonas aeruginosa
3 reactions and 2 genes.
The model file names no subsystems; reactions are grouped by the subsystem or pathway that their identifiers have in BiGG, VMH, KEGG or MetaCyc, so a group may be only a fragment of its pathway.

1. trans-2-Methyl-5-isopropylhexa-2,5-dienal dehydrogenase (rxn04271_c0), EC 1.2.1.-
   H2O + NAD + trans-2-Methyl-5-isopropylhexa-2,5-dienal <=> NADH + 2 H+ + trans-2-Methyl-5-isopropylhexa-2,5-dienoic acid  (cytosol_0)
   Genes: fig|287.6635.peg.1888

2. cis-2-Methyl-5-isopropylhexa-2,5-dienal dehydrogenase (rxn04270_c0), EC 1.2.1.-
   H2O + NAD + cis-2-Methyl-5-isopropylhexa-2,5-dienal <=> NADH + 2 H+ + cis-2-Methyl-5-isopropylhexa-2,5-dienoic acid  (cytosol_0)
   Genes: fig|287.6635.peg.1888

3. 3-Isopropylbut-3-enoyl-CoA thioesterase (rxn04278_c0), EC 3.1.2.-
   H2O + 3-Isopropylbut-3-enoyl-CoA <=> CoA + 2 H+ + 3-Isopropylbut-3-enoic acid  (cytosol_0)
   Genes: fig|287.6635.peg.1379